One subsystem of 671267.0 (lanl/friendlyNets), a genome-scale metabolic model of Phocaeicola sartorii: 20 reactions and 16 genes.
The model file names no subsystems; reactions are grouped by the subsystem or pathway that their identifiers have in BiGG, VMH, KEGG or MetaCyc, so a group may be only a fragment of its pathway.

reaction | equation | compartment | EC | gene rule | PMID
ATP:D-ribulose 5-phosphotransferase | D-Ribulose + ATP => ADP + H+ + D-Ribulose5-phosphate | cytosol | 2.7.1.16, 2.7.1.47 | EOS11897.1 | -
5-Dehydro-4-deoxy-D-glucuronate ketol-isomerase | 5-Dehydro-4-deoxy-D-glucuronate <=> 2,5-Diketo-3-deoxy-D-gluconate | cytosol | 5.3.1.17 | EOS09895.1 or EOS16646.1 | -
2-Dehydro-3-deoxy-D-gluconate:NAD+ 5-oxidoreductase | 2-keto-3-deoxygluconate + NAD <=> NADH + H+ + 2,5-Diketo-3-deoxy-D-gluconate | cytosol | 1.1.1.125, 1.1.1.127 | EOS16645.1 | -
L-Arabinose aldose-ketose-isomerase | L-Arabinose <=> L-Ribulose | cytosol | 5.3.1.4 | EOS11896.1 | -
ATP:L-ribulose 5-phosphotransferase | ATP + L-Ribulose => ADP + H+ + L-ribulose-5-phosphate | cytosol | 2.7.1.16 | EOS11897.1 | -
L-ribulose-5-phosphate 4-epimerase | L-ribulose-5-phosphate <=> D-Xylulose5-phosphate | cytosol | 5.1.3.4 | EOS11895.1 | -
D-xylose aldose-ketose-isomerase | Xylose <=> D-Lyxulose | cytosol | 5.3.1.5 | EOS12208.1 | -
ATP:D-xylulose 5-phosphotransferase | D-Lyxulose + ATP => D-Xylulose5-phosphate + ADP + H+ | cytosol | 2.7.1.17 | EOS12207.1 | -
D-Galacturonate aldose-ketose-isomerase | D-Galacturonate <=> D-Tagaturonate | cytosol | 5.3.1.12 | EOS12409.1 | -
D-Altronate:NAD+ 3-oxidoreductase | D-Altronate + NAD <=> NADH + H+ + D-Tagaturonate | cytosol | 1.1.1.58 | EOS12410.1 | -
D-Galacturonate aldose-ketose-isomerase | galacturonate <=> D-Tagaturonate | cytosol | 5.3.1.12 | EOS12409.1 | -
ATP:L-xylulose 1-phosphotransferase | L-Lyxulose + ATP => L-Xylulose 1-phosphate + ADP + H+ | cytosol | 2.7.1.5 | EOS14924.1 | -
D-altronate hydro-lyase (2-dehydro-3-deoxy-D-gluconate-forming) | D-Altronate => H2O + 2-keto-3-deoxygluconate | cytosol | 4.2.1.7 | EOS12392.1 | -
D-mannonate hydro-lyase | D-Mannonate => H2O + 2-keto-3-deoxygluconate | cytosol | 4.2.1.8 | EOS15218.1 or EOS12371.1 | -
L-lyxose aldose-ketose-isomerase | L-Lyxulose <=> L-Lyxose | cytosol | 5.3.1.- | EOS14923.1 | -
D-glucuronate aldose-ketose-isomerase | Glucuronate <=> D-Fructuronate | cytosol | 5.3.1.12 | EOS12409.1 | -
2-dehydro-3-deoxy-D-pentonate glycolaldehyde-lyase (pyruvate-forming) | Pyruvate + Glycolaldehyde => 2-Dehydro-3-deoxy-D-xylonate | cytosol | 4.1.2.28 | - | -
2-dehydro-3-deoxy-D-arabinonate hydro-lyase (2,5-dioxopentanoate-forming) | 2-Dehydro-3-deoxy-D-xylonate => 2,5-Dioxopentanoate + H2O | cytosol | 4.2.1.141 | - | -
UTP:alpha-D-glucose-1-phosphate uridylyltransferase | UTP + Glucose-1-phosphate => PPi + UDP-glucose | cytosol | 2.7.7.9 | - | -
UDP-glucose:NAD+ 6-oxidoreductase | H2O + 2 NAD + UDP-glucose <=> UDPglucuronate + 2 NADH + 3 H+ | cytosol | 1.1.1.22 | EOS12436.1 | -

Subsystem: Pentose and glucuronate interconversions